AGORA2 Klebsiella pneumoniae subsp pneumoniae WGLW1: Pentose and glucuronate interconversions
Organism: Klebsiella pneumoniae subsp pneumoniae WGLW1
34 reactions and 66 genes.
Reactions are grouped by the subsystem they have in other AGORA2 strains.

1. 2-dehydro-3-deoxy-D-pentonate aldolase
   2-Dehydro-3-deoxy-L-pentonate <-> glycolaldehyde + Pyruvate  (cytoplasm)
   Genes: WP_004173849.1 or WP_004177527.1

2. 2-Dehydro-3-deoxy-D-fuconate glycolaldehyde
   2-Dehydro-3-deoxy-D-fuconate <-> (R)-lactaldehyde + Pyruvate  (cytoplasm)
   Genes: WP_004177527.1 or WP_004173849.1

3. lacaldehyde reductase (R-propane-1,2-diol forming), EC 1.1.1.77
   H+ + (R)-lactaldehyde + NADH <-> (R)-propane-1,2-diol + NAD+  (cytoplasm)
   Genes: HMPREF1305_RS20400 or WP_002882871.1 or WP_004174614.1
   MetaNetX MNXR30684

4. Lacaldehyde reductase (R-propane-1,2-diol forming), NADPH, EC 1.1.1.21
   H+ + (R)-lactaldehyde + NADPH <-> (R)-propane-1,2-diol + NADP+  (cytoplasm)
   Genes: HMPREF1305_RS20660
   MetaNetX MNXR15079

5. arabinose-5-phosphate isomerase, EC 5.3.1.13
   D-ribulose 5-phosphate(2-) <-> D-Arabinose 5-phosphate  (cytoplasm)
   Genes: HMPREF1305_RS22930
   MetaNetX MNXR300

6. ATP:D-arabinose 5-phosphotransferase
   D-Arabinose + ATP <-> ADP + D-Arabinose 5-phosphate + H+  (cytoplasm)
   Genes: HMPREF1305_RS25305 or HMPREF1305_RS03825
   MetaNetX MNXR8073

7. D-arabitol dehydrogenase, EC 1.1.1.11
   D-Arabitol + NAD+ <-> H+ + NADH + D-xylulose  (cytoplasm)
   Genes: WP_004175121.1 or HMPREF1305_RS17375 or HMPREF1305_RS17375 or WP_004175121.1
   MetaNetX MNXR81453

8. xylose isomerase, EC 5.3.1.5
   aldehydo-D-xylose <-> D-xylulose  (cytoplasm)
   Genes: WP_004174773.1 or HMPREF1305_RS24480 or WP_002922139.1 or WP_004177593.1 or WP_002891476.1 or HMPREF1305_RS03455 or HMPREF1305_RS01985 or WP_002884631.1
   MetaNetX MNXR93714

9. L-arabinitol:NADP oxidoreductase, EC 1.1.1.21
   L-arabinitol + NADP+ <-> L-arabinose + H+ + NADPH  (cytoplasm)
   MetaNetX MNXR757

10. L-arabinose isomerase, EC 5.3.1.4
   L-arabinose <-> L-Ribulose  (cytoplasm)
   Genes: WP_004177424.1 or HMPREF1305_RS04360 or HMPREF1305_RS11740 or HMPREF1305_RS12470 or WP_004176341.1
   MetaNetX MNXR5440

11. altronate hydrolase, EC 4.2.1.7
   D-Altronate -> 2-Dehydro-3-deoxy-D-gluconate + H2O  (cytoplasm)
   Genes: WP_004174210.1 or HMPREF1305_RS22480
   MetaNetX MNXR686

12. 2-dehydro-3-deoxygluconokinase, EC 2.7.1.178, 2.7.1.45
   2-Dehydro-3-deoxy-D-gluconate + ATP -> 2-Dehydro-3-deoxy-D-gluconate 6-phosphate + ADP + H+  (cytoplasm)
   Genes: HMPREF1305_RS24215

13. 2-deoxy-D-gluconate 3-dehydrogenase
   2-Dehydro-3-deoxy-D-gluconate + NAD+ <-> 2,5-Diketo-3-deoxy-D-gluconate + H+ + NADH  (cytoplasm)
   Genes: HMPREF1305_RS20900 or WP_002916003.1 or HMPREF1305_RS10770 or WP_004176511.1

14. ATP:D-glucuronate 1-phosphotransferase
   ATP + D-glucuronate <-> 1-Phospho-alpha-D-glucuronate + ADP  (cytoplasm)
   Genes: HMPREF1305_RS17395

15. 2-dehydro-L-gulonate reductase (NADPH)
   2-Dehydro-L-gulonate + H+ + NADPH <-> L-Idonate + NADP+  (cytoplasm)
   Genes: WP_002908285.1 or WP_004194026.1

16. 2-deoxy-D-gluconate 3-dehydrogenase
   2-Deoxy-D-gluconate + NAD+ <-> 3-Dehydro-2-deoxy-D-gluconate + H+ + NADH  (cytoplasm)
   Genes: HMPREF1305_RS10770 or WP_002916003.1 or HMPREF1305_RS20900 or WP_004176511.1

17. D ribose aldose ketose isomerase
   D-ribose <-> D-ribulose  (cytoplasm)
   Genes: HMPREF1305_RS10855
   MetaNetX MNXR71594

18. ribitol dehydrogenase, EC 1.1.1.56
   NAD+ + D-ribitol <-> H+ + NADH + D-ribulose  (cytoplasm)
   Genes: HMPREF1305_RS17390 or HMPREF1305_RS17390
   MetaNetX MNXR84101

19. L-Galactono-1,4-lactone:oxygen 3-oxidoreductase
   L-Galactono-1,4-lactone + O2 <-> L-ascorbate + Hydrogen peroxide + H+  (cytoplasm)
   Genes: WP_002883453.1

20. D-Galactono-1,4-lactone hydroxyacylhydrolase
   gamma-D-Galactonolactone + H2O <-> D-Galactonate + H+  (cytoplasm)
   Genes: WP_002889433.1

21. ATP:D-galacturonate 1-phosphotransferase
   ATP + D-Galacturonate <-> ADP + D-Galacturonate 1-phosphate  (cytoplasm)
   Genes: WP_002912442.1

22. glucuronate isomerase (D-glucuronate), EC 5.3.1.12
   D-glucuronate <-> D-Fructuronate  (cytoplasm)
   Genes: WP_002917899.1 or HMPREF1305_RS22485 or WP_004175272.1
   MetaNetX MNXR2849

23. Mannonate oxidoreductase, EC 1.1.1.57
   D-Mannonate + NAD+ <-> D-Fructuronate + H+ + NADH  (cytoplasm)
   Genes: HMPREF1305_RS12080 or WP_004176286.1 or WP_004175065.1
   MetaNetX MNXR3421

24. glucuronate isomerase (D-galacturonate), EC 5.3.1.12
   D-Galacturonate <-> D-Tagaturonate  (cytoplasm)
   Genes: HMPREF1305_RS22485 or WP_002917899.1 or WP_004175272.1
   MetaNetX MNXR84894

25. tagaturonate reductase, EC 1.1.1.58
   D-Altronate + NAD+ <-> H+ + NADH + D-Tagaturonate  (cytoplasm)
   Genes: HMPREF1305_RS12375 or WP_004176226.1
   MetaNetX MNXR4977

26. 3-keto-L-gulonate 6-phosphate decarboxylase, EC 4.1.1.85
   3-keto-L-gulonate-6-phosphate + H+ -> CO2 + L-Xylulose 5-phosphate  (cytoplasm)
   Genes: HMPREF1305_RS02845
   MetaNetX MNXR3177

27. L-ribulose-5-phosphate 3-epimerase
   L-Ribulose 5-phosphate <-> L-Xylulose 5-phosphate  (cytoplasm)
   Genes: HMPREF1305_RS02850 or HMPREF1305_RS08510 or WP_004174827.1
   MetaNetX MNXR5347

28. D-mannonate hydrolyase, EC 4.2.1.8
   D-Mannonate -> 2-Dehydro-3-deoxy-D-gluconate + H2O  (cytoplasm)
   Genes: HMPREF1305_RS17680 or HMPREF1305_RS22995 or WP_002912952.1 or WP_004174133.1 or HMPREF1305_RS25070
   MetaNetX MNXR3617

29. ATP:D-ribulose-5-phosphate 1-phosphotransferase, EC 2.7.1.19
   ATP + D-ribulose 5-phosphate(2-) <-> ADP + H+ + D-Ribulose 1,5-bisphosphate  (cytoplasm)
   Genes: WP_004174054.1 or HMPREF1305_RS04060
   MetaNetX MNXR8268

30. L-ribulose-phosphate 4-epimerase, EC 5.1.3.4
   L-Ribulose 5-phosphate <-> D-xylulose 5-phosphate(2-)  (cytoplasm)
   Genes: WP_002885687.1 or HMPREF1305_RS04355 or WP_002888353.1
   MetaNetX MNXR4588

31. Rhamnulokinase, EC 2.7.1.5
   ATP + L-xylulose <-> ADP + H+ + L-Xylulose 1-phosphate  (cytoplasm)
   Genes: HMPREF1305_RS01055 or WP_004178010.1
   MetaNetX MNXR73818

32. UDP galactose:undecaprenyl-phosphate galactose phosphotransferase
   Undecaprenyl phosphate + UDP-D-galactose(2-) <-> alpha-D-Galactosyl-diphosphoundecaprenol + UMP  (cytoplasm)
   Genes: HMPREF1305_RS17035

33. UDP-glucose 4,6-hydro-lyase (UDP-4-dehydro-6-deoxy-D-glucose-forming)
   UDPglucose <-> H2O + UDP-4-dehydro-6-deoxy-D-glucose  (cytoplasm)
   Genes: HMPREF1305_RS22995 or WP_002912952.1 or WP_004174133.1 or HMPREF1305_RS17680

34. UDPglucoseNAD+ oxidoreductase, EC 1.1.1.22
   H2O + 2 NAD+ + UDPglucose <-> 3 H+ + 2 NADH + UDP-D-glucuronate  (cytoplasm)
   Genes: WP_004175261.1 or HMPREF1305_RS16970
   MetaNetX MNXR70030

Genes: WP_004173849.1, WP_004177527.1, HMPREF1305_RS22930, WP_004175121.1, HMPREF1305_RS17375, WP_004174210.1, HMPREF1305_RS22480, HMPREF1305_RS25305, HMPREF1305_RS03825, WP_004177424.1, HMPREF1305_RS04360, HMPREF1305_RS11740, HMPREF1305_RS12470, WP_004176341.1, HMPREF1305_RS24215, HMPREF1305_RS20900, WP_002916003.1, HMPREF1305_RS10770, WP_004176511.1, HMPREF1305_RS17395, WP_002908285.1, WP_004194026.1, HMPREF1305_RS10855, WP_002883453.1, WP_002889433.1, WP_002912442.1, WP_002917899.1, HMPREF1305_RS22485, WP_004175272.1, HMPREF1305_RS02845, HMPREF1305_RS20400, WP_002882871.1, WP_004174614.1, HMPREF1305_RS20660, HMPREF1305_RS12080, WP_004176286.1, WP_004175065.1, HMPREF1305_RS17680, HMPREF1305_RS22995, WP_002912952.1, WP_004174133.1, HMPREF1305_RS25070, WP_004174054.1, HMPREF1305_RS04060, HMPREF1305_RS02850, HMPREF1305_RS08510, WP_004174827.1, WP_002885687.1, HMPREF1305_RS04355, WP_002888353.1, HMPREF1305_RS17390, HMPREF1305_RS01055, WP_004178010.1, HMPREF1305_RS12375, WP_004176226.1, HMPREF1305_RS17035, WP_004175261.1, HMPREF1305_RS16970, WP_004174773.1, HMPREF1305_RS24480, WP_002922139.1, WP_004177593.1, WP_002891476.1, HMPREF1305_RS03455, HMPREF1305_RS01985, WP_002884631.1